L-lactaldehyde degradation (anaerobic) in an organism or community that the file does not name
Subsystem of bin.107 (ParkinsonLab/Chicken_microbiome), a genome-scale metabolic model of an organism or community that the file does not name. It holds 4 reactions.
The model file names no subsystems; reactions are grouped by the subsystem or pathway that their identifiers have in BiGG, VMH, KEGG or MetaCyc, so a group may be only a fragment of its pathway.

1. 1,2-Ethanediol:NAD+ oxidoreductase (rxn01305_c0), EC 1.1.1.77
   NAD + 1,2-Ethanediol ⇌ H+ + NADH + Glycolaldehyde  (cytosol)

2. Propane-1,2-diol:NAD+ oxidoreductase (rxn01615_c0), EC 1.1.1.77
   NAD + 1,2-Propanediol ⇌ H+ + NADH + L-Lactaldehyde  (cytosol)

3. (S)-Propane-1,2-diol:NAD+ oxidoreductase (rxn15317_c0), EC 1.1.1.77
   NAD + (2S)-propane-1,2-diol ⇌ H+ + NADH + L-Lactaldehyde  (cytosol)

4. (R)-Propane-1,2-diol:NAD+ oxidoreductase (rxn02209_c0), EC 1.1.1.77
   NAD + (R)-1,2-Propanediol ⇌ H+ + NADH + D-Lactaldehyde  (cytosol)